Histidine metabolism in Bacillus cereus AH676
Subsystem of AGORA2 Bacillus cereus AH676, a genome-scale metabolic model of Bacillus cereus AH676, version 2.01. It holds 20 reactions and 34 genes.

reaction | equation | compartment | EC | gene rule | PMID
4-imidazolone-5-propanoate:oxygen oxidoreductase | Hydrogen peroxide + Hydantoin-5-propionate <-> 4-Imidazolone-5-propanoate + H2O + O2 | cytosol | - | WP_000940069.1 | -
Imidazolonepropionase | 4-Imidazolone-5-propanoate + H2O -> N-Formimidoyl-L-glutamate + H+ | cytosol | 3.5.2.7 | (WP_000887525.1 or BCERE0027_RS16460) or (BCERE0027_RS00780 or WP_000711563.1) | -
formimidoylglutamase | N-Formimidoyl-L-glutamate + H2O + H+ -> Formamide + L-glutamate | cytosol | 3.5.3.8 | BCERE0027_RS16465 or BCERE0027_RS01470 | -
Histidinol-phosphate aminotransferase (EC 2.6.1.9) | 2-Oxoglutarate + L-Histidinol phosphate <-> L-glutamate + 3-(Imidazol-4-yl)-2-oxopropyl phosphate | cytosol | 2.6.1.9 | 526991.3.382_9.peg or 526991.3.4830_9.peg | -
ATP phosphoribosyltransferase | ATP + 5-Phospho-alpha-D-ribose 1-diphosphate -> Diphosphate + 1-(5-Phosphoribosyl)-ATP | cytosol | 2.4.2.17 | 526991.3.4658_2.peg | -
phosphoribosyl-ATP pyrophosphatase | H2O + 1-(5-Phosphoribosyl)-ATP -> H+ + Diphosphate + 1-(5-Phosphoribosyl)-AMP | cytosol | 3.6.1.31 | 526991.3.4666_4.peg | -
phosphoribosyl-AMP cyclohydrolase | H2O + 1-(5-Phosphoribosyl)-AMP -> 1-(5-Phosphoribosyl)-5-[(5-phosphoribosylamino)methylideneamino]imidazole-4-carboxamide | cytosol | 3.5.4.19 | 526991.3.4665_5.peg | -
1-(5-phosphoribosyl)-5-[(5-phosphoribosylamino)methylideneamino)imidazole-4-carboxamide isomerase | 1-(5-Phosphoribosyl)-5-[(5-phosphoribosylamino)methylideneamino]imidazole-4-carboxamide <-> 5-[(5-phospho-1-deoxyribulos-1-ylamino)methylideneamino]-1-(5-phosphoribosyl)imidazole-4-carboxamide | cytosol | 5.3.1.16 | 526991.3.4663_6.peg | -
Imidazole-glycerol-3-phosphate synthase | L-glutamine + 5-[(5-phospho-1-deoxyribulos-1-ylamino)methylideneamino]-1-(5-phosphoribosyl)imidazole-4-carboxamide -> 5-Amino-1-(5-Phospho-D-ribosyl)imidazole-4-carboxamide + D-erythro-1-(Imidazol-4-yl)glycerol 3-phosphate + L-glutamate + H+ | cytosol | 2.4.2.- | 526991.3.4662_7.peg | -
imidazoleglycerol-phosphate dehydratase | D-erythro-1-(Imidazol-4-yl)glycerol 3-phosphate -> H2O + 3-(Imidazol-4-yl)-2-oxopropyl phosphate | cytosol | 4.2.1.19 | 526991.3.4661_8.peg | -
histidinol-phosphatase | H2O + L-Histidinol phosphate -> L-Histidinol + phosphate | cytosol | 3.1.3.15 | 526991.3.4667_11.peg or 526991.3.5468_14.peg | -
histidinol dehydrogenase | H2O + L-Histidinol + 2 NAD+ -> 3 H+ + L-histidine + 2 NADH | cytosol | 1.1.1.23 | 526991.3.4660_15.peg | -
Formation of Methyl-Histidine | S-Adenosyl-L-methionine + L-histidine <-> 3-Methylhistidine + S-Adenosyl-L-homocysteine + H+ | cytosol | - | WP_000444381.1 or BCERE0027_RS05880 | -
Histidase | L-histidine -> Ammonium + Urocanate | cytosol | 4.3.1.3 | BCERE0027_RS16450 or WP_000631880.1 | -
Urocanase | H2O + Urocanate -> 4-Imidazolone-5-propanoate | cytosol | 4.2.1.49 | WP_000416948.1 or BCERE0027_RS16455 | -
L-histidinol:NAD+ oxidoreductase | L-Histidinol + NAD+ <-> H+ + L-Histidinal + NADH | cytosol | - | (WP_000402931.1 or BCERE0027_RS06830 or WP_000490301.1) or (WP_000402931.1 or BCERE0027_RS06830 or WP_000490301.1) | -
L-histidinal:NAD+ oxidoreductase | H2O + L-Histidinal + NAD+ -> 2 H+ + L-histidine + NADH | cytosol | - | (WP_000402931.1 or BCERE0027_RS06830 or WP_000490301.1) or (WP_000402931.1 or BCERE0027_RS06830 or WP_000490301.1) | -
Imidazole Acetaldeyde Dehydrogenase | H2O + imidazole-4-acetaldehyde + NAD+ -> 2 H+ + imidazol-4-ylacetate + NADH | cytosol | 1.2.1.3 | WP_000028371.1 or WP_000920973.1 or BCERE0027_RS16340 or BCERE0027_RS06210 or WP_000716483.1 | -
iad[c] amidohydrolase | H2O + Indole-3-acetamide -> indole-3-acetate + Ammonium | cytosol | 3.5.1.4 | BCERE0027_RS19195 | -
N-Formyl-L-aspartate amidohydrolase | H2O + N-Formyl-L-aspartate <-> L-aspartate + Formate | cytosol | - | BCERE0027_RS10480 | -